Path2Models BMID000000141791: Valine, leucine and isoleucine degradation
Organism: Burkholderia ambifaria (strain ATCC BAA-244 / AMMD)
33 reactions and 69 genes.
The model assigns no subsystems; reactions are grouped by the KEGG pathway of their KEGG reaction, so a group may be only a fragment of its pathway. Arrows are two-way because the pipeline did not curate directions.

1. succinyl-CoA:acetoacetate CoA-transferase (MNXR3946_i), EC 2.8.3.5
   acetoacetate + succinyl-CoA(5-) <-> acetoacetyl-CoA(4-) + succinate(2-)  (intracellular)
   Genes: Bamb_1350 or Bamb_1351

2. Acetyl-CoA:acetyl-CoA C-acetyltransferase (MNXR341_i), EC 2.3.1.16, 2.3.1.9
   CoA + acetoacetyl-CoA(4-) <-> 2 acetyl-CoA(4-)  (intracellular)
   Genes: Bamb_0447 or Bamb_1728 or Bamb_1892 or Bamb_2824 or Bamb_4717 or Bamb_5771 or Bamb_5969

3. (S)-3-hydroxy-3-methylglutaryl-CoA acetoacetate-lyase (acetyl-CoA-forming) (MNXR2984_i), EC 4.1.3.4
   acetoacetate + acetyl-CoA(4-) <-> (3S)-3-hydroxy-3-methylglutaryl-CoA(5-)  (intracellular)
   Genes: Bamb_1600 or Bamb_3007 or Bamb_4807 or Bamb_6280 or MetaCyc_GH48_3076_MONOMER

4. (S)-3-Hydroxy-3-methylglutaryl-CoA hydro-lyase (trans-3-methylglutaconyl-CoA-forming) (MNXR31881_i), EC 4.2.1.18
   H2O + 3-methylglutaconyl-CoA <-> (3S)-3-hydroxy-3-methylglutaryl-CoA(5-)  (intracellular)
   Genes: Bamb_3958 or Bamb_4586

5. acetyl-CoA:propanoyl-CoA 2-C-acetyltransferase (MNXR342_i), EC 2.3.1.16, 2.3.1.9
   CoA + 2-methylacetoacetyl-CoA(4-) <-> acetyl-CoA(4-) + propionyl-CoA(4-)  (intracellular)
   Genes: Bamb_2771

6. (S)-Methylmalonate semialdehyde:NAD+ oxidoreductase (CoA-propanoylating) (MNXR3609_i), EC 1.2.1.27
   CoA + NAD(+) + (S)-methylmalonate semialdehyde <-> NADH(2-) + CO(2) + propionyl-CoA(4-)  (intracellular)
   Genes: Bamb_1312 or Bamb_3442 or Bamb_3730 or Bamb_4383

7. R07603 (MNXR60447_i), EC 1.2.4.4
   2 H(+) + (S)-3-methyl-2-oxovalerate + Thiamine diphosphate <-> CO(2) + 2-Methyl-1-hydroxybutyl-TPP  (intracellular)
   Genes: Bamb_1123 or Bamb_1124 or Bamb_1125 or Bamb_1126 or Bamb_1392 or Bamb_1974 or Bamb_2172 or Bamb_6503

8. R07604 (MNXR60448_i), EC 1.2.4.4
   H(+) + [Dihydrolipoyllysine-residue (2-methylpropanoyl)transferase] S-(2-methylbutanoyl)dihydrolipoyllysine + Thiamine diphosphate <-> 2-Methyl-1-hydroxybutyl-TPP + Enzyme N6-(lipoyl)lysine  (intracellular)
   Genes: Bamb_1123 or Bamb_1124 or Bamb_1125 or Bamb_1126 or Bamb_1392 or Bamb_1974 or Bamb_2172 or Bamb_6503

9. enzyme N6-(dihydrolipoyl)lysine:NAD+ oxidoreductase (MNXR60456_i), EC 1.8.1.4
   H(+) + NADH(2-) + Enzyme N6-(lipoyl)lysine <-> dihydrolipoylprotein + NAD(+)  (intracellular)
   Genes: Bamb_1126 or Bamb_1392 or Bamb_1974 or Bamb_2172 or Bamb_6503 or Bamb_1390 or Bamb_1391 or Bamb_1123 or Bamb_1124 or Bamb_1125 or Bamb_1775 or Bamb_1776 or Bamb_1777 or Bamb_2173 or Bamb_2174 or Bamb_6501 or Bamb_6502

10. (S)-2-methylbutanoyl-CoA:enzyme N6-(dihydrolipoyl)lysine S-(2-methylbutanoyl)transferase (MNXR59455_i), EC 2.3.1.168
   dihydrolipoylprotein + 2-methylbutanoyl-CoA <-> CoA + [Dihydrolipoyllysine-residue (2-methylpropanoyl)transferase] S-(2-methylbutanoyl)dihydrolipoyllysine  (intracellular)
   Genes: Bamb_1125 or Bamb_1123 or Bamb_1124 or Bamb_1126 or Bamb_1392 or Bamb_1974 or Bamb_2172 or Bamb_6503

11. 2-methylpropanoyl-CoA:enzyme N6-(dihydrolipoyl)lysine S-(2-methylpropanoyl)transferase (MNXR15106_i), EC 2.3.1.168
   dihydrolipoylprotein + isobutyryl-CoA <-> CoA + [Dihydrolipoyllysine-residue (2-methylpropanoyl)transferase] S-(2-methylpropanoyl)dihydrolipoyllysine  (intracellular)
   Genes: Bamb_1125

12. R07600 (MNXR60444_i), EC 1.2.4.4
   H(+) + [Dihydrolipoyllysine-residue (2-methylpropanoyl)transferase] S-(2-methylpropanoyl)dihydrolipoyllysine + Thiamine diphosphate <-> 2-Methyl-1-hydroxypropyl-TPP + Enzyme N6-(lipoyl)lysine  (intracellular)
   Genes: Bamb_1123 or Bamb_1124

13. R07599 (MNXR60443_i), EC 1.2.4.4
   2 H(+) + 3-methyl-2-oxobutanoate + Thiamine diphosphate <-> CO(2) + 2-Methyl-1-hydroxypropyl-TPP  (intracellular)
   Genes: Bamb_1123 or Bamb_1124

14. R07601 (MNXR60445_i), EC 1.2.4.4
   2 H(+) + 4-methyl-2-oxopentanoate + Thiamine diphosphate <-> CO(2) + 3-Methyl-1-hydroxybutyl-TPP  (intracellular)
   Genes: Bamb_1123 or Bamb_1124

15. R07602 (MNXR60446_i), EC 1.2.4.4
   H(+) + [Dihydrolipoyllysine-residue (2-methylpropanoyl)transferase] S-(3-methylbutanoyl)dihydrolipoyllysine + Thiamine diphosphate <-> 3-Methyl-1-hydroxybutyl-TPP + Enzyme N6-(lipoyl)lysine  (intracellular)
   Genes: Bamb_1123 or Bamb_1124

16. 3-methylbutanoyl-CoA:enzyme N6-(dihydrolipoyl)lysine S-(3-methylbutanoyl)transferase (MNXR15557_i), EC 2.3.1.168
   dihydrolipoylprotein + isovaleryl-CoA <-> CoA + [Dihydrolipoyllysine-residue (2-methylpropanoyl)transferase] S-(3-methylbutanoyl)dihydrolipoyllysine  (intracellular)
   Genes: Bamb_1125

17. (S)-Methylmalonate semialdehyde:NAD+ oxidoreductase (MNXR15472_i), EC 1.2.1.3
   H2O + NAD(+) + (S)-methylmalonate semialdehyde <-> 2 H(+) + NADH(2-) + methylmalonate(2-)  (intracellular)
   Genes: Bamb_0124 or Bamb_2463 or Bamb_3193 or Bamb_4323 or Bamb_4630 or Bamb_6411

18. 3-Hydroxy-2-methylpropanoate:NAD+ oxidoreductase (MNXR2960_i), EC 1.1.1.31, 1.1.1.35
   3-hydroxy-2-isobutyrate + NAD(+) <-> H(+) + NADH(2-) + (S)-methylmalonate semialdehyde  (intracellular)
   Genes: Bamb_0226 or Bamb_3441 or Bamb_4382 or Bamb_4550 or Bamb_5846 or MetaCyc_GH48_3512_MONOMER or MetaCyc_GH48_4453_MONOMER or MetaCyc_GH48_4622_MONOMER

19. L-Alanine:3-oxopropanoate aminotransferase (MNXR6030_i), EC 2.6.1.18
   L-alanine zwitterion + (S)-methylmalonate semialdehyde <-> (S)-3-aminoisobutyric acid zwitterion + pyruvate  (intracellular)
   Genes: Bamb_3729

20. L-3-amino-isobutanoate:2-oxoglutarate aminotransferase (MNXR30457_i), EC 2.6.1.22
   2-oxoglutarate + (S)-3-aminoisobutyric acid zwitterion <-> L-glutamate + (S)-methylmalonate semialdehyde  (intracellular)
   Genes: MetaCyc_GH48_4788_MONOMER

21. L-Valine:2-oxoglutarate aminotransferase (MNXR32586_i), EC 2.6.1.42, 2.6.1.6
   3-methyl-2-oxobutanoate + L-glutamate <-> L-valine zwitterion + 2-oxoglutarate  (intracellular)
   Genes: Bamb_2678 or Bamb_6410 or Bamb_6433 or Bamb_1793 or MetaCyc_GH48_6493_MONOMER or MetaCyc_GH48_2745_MONOMER

22. L-Isoleucine:2-oxoglutarate aminotransferase (MNXR31743_i), EC 2.6.1.42, 2.6.1.67
   2-oxoglutarate + L-isoleucine zwitterion <-> (S)-3-methyl-2-oxovalerate + L-glutamate  (intracellular)
   Genes: Bamb_2678 or Bamb_6410 or Bamb_6433 or MetaCyc_GH48_6493_MONOMER or MetaCyc_GH48_2745_MONOMER

23. L-Isoleucine:oxygen oxidoreductase (deaminating) (MNXR5949_i), EC 1.4.3.2
   H2O + L-isoleucine zwitterion + dioxygen <-> NH4(+) + hydrogen peroxide + (S)-3-methyl-2-oxovalerate  (intracellular)
   Genes: Bamb_2678 or Bamb_6410 or Bamb_6433

24. L-leucine:NAD+ oxidoreductase (deaminating) (MNXR5732_i), EC 1.4.1.9
   H(+) + NADH(2-) + NH4(+) + 4-methyl-2-oxopentanoate <-> L-leucine zwitterion + H2O + NAD(+)  (intracellular)
   Genes: Bamb_2678 or Bamb_6410 or Bamb_6433

25. L-Leucine:2-oxoglutarate aminotransferase (MNXR31792_i), EC 2.6.1.42, 2.6.1.6, 2.6.1.67
   4-methyl-2-oxopentanoate + L-glutamate <-> L-leucine zwitterion + 2-oxoglutarate  (intracellular)
   Genes: Bamb_2678 or Bamb_6410 or Bamb_6433 or MetaCyc_GH48_6493_MONOMER or MetaCyc_GH48_2745_MONOMER

26. L-Valine:NAD+ oxidoreductase(deaminating) (MNXR14818_i), EC 1.4.1.23, 1.4.1.9
   H(+) + NADH(2-) + NH4(+) + 3-methyl-2-oxobutanoate <-> L-valine zwitterion + H2O + NAD(+)  (intracellular)
   Genes: Bamb_1793 or Bamb_2678 or Bamb_6410 or Bamb_6433

27. 3-Methylcrotonoyl-CoA:carbon-dioxide ligase (ADP-forming) (MNXR35990_i), EC 6.4.1.4
   H(+) + ADP + phosphate + 3-methylglutaconyl-CoA <-> ATP + 3-methylbut-2-enoyl-CoA + bicarbonate  (intracellular)
   Genes: Bamb_4585 or Bamb_4587

28. 3-Hydroxyisopentyl-CoA hydro-lyase (MNXR5605_i), EC 4.2.1.17
   H2O + 3-methylbut-2-enoyl-CoA <-> 3-hydroxyisovaleryl-CoA  (intracellular)
   Genes: Bamb_0449 or Bamb_2960

29. 3-methylbutanoyl-CoA:(acceptor) 2,3-oxidoreductase (MNXR54968_i), EC 1.3.8.4, 1.3.8.7, 1.3.99.10, 1.3.99.3
   H(+) + isovaleryl-CoA + FAD <-> H(+) + FADH2 + 3-methylbut-2-enoyl-CoA  (intracellular)
   Genes: Bamb_4588 or Bamb_3636 or Bamb_5081 or Bamb_6136 or Bamb_6270

30. (2S,3S)-3-Hydroxy-2-methylbutanoyl-CoA hydro-liase (MNXR1873_i), EC 4.2.1.17
   H2O + 2-methylbut-2-enoyl-CoA <-> (2S,3S)-3-hydroxy-2-methylbutanoyl-CoA(4-)  (intracellular)
   Genes: Bamb_0449 or Bamb_2960

31. (S)-3-Hydroxyisobutyryl-CoA hydro-lyase (MNXR32870_i), EC 4.2.1.17
   H2O + methacrylyl-CoA <-> (S)-3-hydroxyisobutyryl-CoA  (intracellular)
   Genes: Bamb_0449 or Bamb_2960

32. 2-methylpropanoyl-CoA:(acceptor) 2,3-oxidoreductase (MNXR59384_i), EC 1.3.8.1, 1.3.8.7, 1.3.99.-, 1.3.99.12
   AH2 + methacrylyl-CoA <-> isobutyryl-CoA + an oxidized electron acceptor  (intracellular)
   Genes: Bamb_3636 or Bamb_5081 or Bamb_6136 or Bamb_6270

33. (S)-2-methylbutanoyl-CoA:acceptor 2,3-oxidoreductase (MNXR57763_i), EC 1.3.8.1, 1.3.8.7, 1.3.99.12, 1.3.99.2, 1.3.99.3
   AH2 + 2-methylbut-2-enoyl-CoA <-> 2-methylbutanoyl-CoA + an oxidized electron acceptor  (intracellular)
   Genes: Bamb_3636 or Bamb_5081 or Bamb_6136 or Bamb_6270

Genes: Bamb_1126, Bamb_1392, Bamb_1974, Bamb_2172, Bamb_6503, Bamb_1390, Bamb_1391, Bamb_1123, Bamb_1124, Bamb_1125, Bamb_1775, Bamb_1776, Bamb_1777, Bamb_2173, Bamb_2174, Bamb_6501, Bamb_6502, Bamb_0447, Bamb_1728, Bamb_1892, Bamb_2824, Bamb_4717, Bamb_5771, Bamb_5969, Bamb_1600, Bamb_3007, Bamb_4807, Bamb_6280, MetaCyc_GH48_3076_MONOMER, Bamb_1350, Bamb_1351, Bamb_3958, Bamb_4586, Bamb_4585, Bamb_4587, Bamb_0449, Bamb_2960, Bamb_4588, Bamb_3636, Bamb_5081, Bamb_6136, Bamb_6270, Bamb_2678, Bamb_6410, Bamb_6433, Bamb_1793, MetaCyc_GH48_6493_MONOMER, MetaCyc_GH48_2745_MONOMER, Bamb_2771, Bamb_0124, Bamb_2463, Bamb_3193, Bamb_4323, Bamb_4630, Bamb_6411, Bamb_1312, Bamb_3442, Bamb_3730, Bamb_4383, Bamb_0226, Bamb_3441, Bamb_4382, Bamb_4550, Bamb_5846, MetaCyc_GH48_3512_MONOMER, MetaCyc_GH48_4453_MONOMER, MetaCyc_GH48_4622_MONOMER, Bamb_3729, MetaCyc_GH48_4788_MONOMER